bin52.mdl (vicru93/Community-scale-metabolic-modelling-in-AD): Transport, Inner Membrane
Organism: an organism or community that the file does not name
8 reactions and 12 genes.
The model file names no subsystems; reactions are grouped by the subsystem or pathway that their identifiers have in BiGG, VMH, KEGG or MetaCyc, so a group may be only a fragment of its pathway.

1. oligopeptide-transporting ATPase, EC 3.6.3.23
   H2O [cytosol] + ATP [cytosol] + Cys-Gly [extracellular space] → ADP [cytosol] + Phosphate [cytosol] + H+ [cytosol] + Cys-Gly [cytosol]
   Genes: bin52.fa_assembly.RAST.CDS.857_mRNA and bin52.fa_assembly.RAST.CDS.557 and bin52.fa_assembly.RAST.CDS.857 and bin52.fa_assembly.RAST.CDS.557_mRNA

2. spermidine transport via ABC system, EC 3.6.3.31
   H2O [cytosol] + ATP [cytosol] + Spermidine [extracellular space] → ADP [cytosol] + Phosphate [cytosol] + H+ [cytosol] + Spermidine [cytosol]
   Genes: bin52.fa_assembly.RAST.CDS.562 and bin52.fa_assembly.RAST.CDS.564_mRNA and bin52.fa_assembly.RAST.CDS.563 and bin52.fa_assembly.RAST.CDS.564 and bin52.fa_assembly.RAST.CDS.561 and bin52.fa_assembly.RAST.CDS.561_mRNA and bin52.fa_assembly.RAST.CDS.563_mRNA and bin52.fa_assembly.RAST.CDS.562_mRNA

3. putrescine transport via ABC system, EC 3.6.3.31
   H2O [cytosol] + ATP [cytosol] + Putrescine [extracellular space] → ADP [cytosol] + Phosphate [cytosol] + H+ [cytosol] + Putrescine [cytosol]
   Genes: bin52.fa_assembly.RAST.CDS.562 and bin52.fa_assembly.RAST.CDS.564_mRNA and bin52.fa_assembly.RAST.CDS.563 and bin52.fa_assembly.RAST.CDS.564 and bin52.fa_assembly.RAST.CDS.561 and bin52.fa_assembly.RAST.CDS.561_mRNA and bin52.fa_assembly.RAST.CDS.563_mRNA and bin52.fa_assembly.RAST.CDS.562_mRNA

4. acetate reversible transport via proton symport, EC 2.A.1.13.-
   Acetate [extracellular space] + H+ [extracellular space] ⇌ Acetate [cytosol] + H+ [cytosol]

5. formate transport in via proton symport
   Formate [extracellular space] + H+ [extracellular space] ⇌ Formate [cytosol] + H+ [cytosol]

6. (R)-Propane-1,2-diol transport via diffusion (extracellular to periplasm)
   (R)-1,2-Propanediol [cytosol] ⇌ (R)-1,2-Propanediol [extracellular space]

7. h2s transport (periplasm)
   H2S [cytosol] ⇌ H2S [extracellular space]

8. glycine transport in/out via proton symport, EC 2.A.3.1.-
   Glycine [extracellular space] + H+ [extracellular space] → Glycine [cytosol] + H+ [cytosol]